One subsystem of miBC2022_Pumilibacter_muris_CLA_AA_M08-draft (thh32/MiMiC2), a genome-scale metabolic model of an organism or community that the file does not name: 26 reactions and 1 gene.

1. 2,5-dioxopentanoate:NADP+ 5-oxidoreductase, EC 1.2.1.3, 1.1.1.70
   H2O + NADP + 2,5-Dioxopentanoate <=> 2 H+ + 2-Oxoglutarate + NADPH  (cytosol)
   Genes: NODE_4_length_220726_cov_371.739609_109329_111899

2. Acetaldehyde:NAD+ oxidoreductase, EC 1.2.1.3, 1.1.1.70
   H2O + NAD + Acetaldehyde => 2 H+ + NADH + Acetate  (cytosol)
   Genes: NODE_4_length_220726_cov_371.739609_109329_111899

3. 3-aminopropanal:NAD+ oxidoreductase, EC 1.2.1.3, 1.1.1.70
   2 H+ + NADH + beta-Alanine <=> H2O + NAD + 3-Aminopropanal  (cytosol)
   Genes: NODE_4_length_220726_cov_371.739609_109329_111899

4. D-Glyceraldehyde:NAD+ oxidoreductase, EC 1.2.1.3, 1.1.1.70
   H2O + NAD + D-Glyceraldehyde => 2 H+ + NADH + Glycerate  (cytosol)
   Genes: NODE_4_length_220726_cov_371.739609_109329_111899

5. 4-Aminobutyraldehyde:NAD+ oxidoreductase, EC 1.2.1.3, 1.1.1.70
   H2O + NADP + 4-Aminobutanal => 2 H+ + NADPH + GABA  (cytosol)
   Genes: NODE_4_length_220726_cov_371.739609_109329_111899

6. Propane-1,3-diol:NAD+ 1-oxidoreductase, EC 1.1.1.202
   H+ + NADH + Propanal <=> NAD + Optal  (cytosol)
   Genes: NODE_4_length_220726_cov_371.739609_109329_111899

7. 4-aminobutanal:NAD+ 1-oxidoreductase, EC 1.2.1.3, 1.1.1.70
   H2O + NAD + 4-Aminobutanal => 2 H+ + NADH + GABA  (cytosol)
   Genes: NODE_4_length_220726_cov_371.739609_109329_111899

8. Indole-3-acetaldehyde:NAD+ oxidoreductase, EC 1.2.1.3, 1.1.1.70
   H2O + NAD + Indoleacetaldehyde <=> 2 H+ + NADH + Indoleacetate  (cytosol)
   Genes: NODE_4_length_220726_cov_371.739609_109329_111899

9. 2-Propyn-1-al:NAD+ oxidoreductase, EC 1.2.1.3, 1.1.1.70
   H2O + NAD + 2-Propyn-1-al <=> 2 H+ + NADH + Propynoate  (cytosol)
   Genes: NODE_4_length_220726_cov_371.739609_109329_111899

10. D-Glucuronolactone:NAD+ oxidoreductase, EC 1.2.1.3, 1.1.1.70
   2 H2O + NAD + Glucurone => 3 H+ + NADH + D-Glucarate  (cytosol)
   Genes: NODE_4_length_220726_cov_371.739609_109329_111899

11. 4-Trimethylammoniobutanal:NAD+ 1-oxidoreductase, EC 1.2.1.3, 1.1.1.70
   H2O + NAD + 4-Trimethylammoniobutanal <=> 2 H+ + NADH + gamma-butyrobetaine  (cytosol)
   Genes: NODE_4_length_220726_cov_371.739609_109329_111899

12. 3,4-Dihydroxyphenylacetaldehyde:NAD+ oxidoreductase, EC 1.2.1.3, 1.1.1.70
   H2O + NAD + Protocatechuatealdehyde <=> 2 H+ + NADH + Homoprotocatechuate  (cytosol)
   Genes: NODE_4_length_220726_cov_371.739609_109329_111899

13. (S)-Methylmalonate semialdehyde:NAD+ oxidoreductase, EC 1.2.1.3, 1.1.1.70
   H2O + NAD + 3-Oxo-2-methylpropanoate <=> 2 H+ + NADH + Methylmalonate  (cytosol)
   Genes: NODE_4_length_220726_cov_371.739609_109329_111899

14. Imidazole acetaldehyde:NAD+ oxidoreductase, EC 1.2.1.3, 1.1.1.70
   H2O + NAD + Imidazole acetaldehyde <=> 2 H+ + NADH + 4-Imidazoleacetate  (cytosol)
   Genes: NODE_4_length_220726_cov_371.739609_109329_111899

15. 3alpha,7alpha-Dihydroxy-5beta-cholestan-26-al:NAD+ oxidoreductase, EC 1.2.1.3, 1.1.1.70
   H2O + NAD + 3alpha,7alpha-Dihydroxy-5beta-cholestan-26-al <=> 2 H+ + NADH + 3alpha,7alpha-Dihydroxy-5beta-cholestanate  (cytosol)
   Genes: NODE_4_length_220726_cov_371.739609_109329_111899

16. 3,4-Dihydroxymandelaldehyde:NAD+ oxidoreductase, EC 1.2.1.3, 1.1.1.70
   H2O + NAD + 3,4-Dihydroxymandelaldehyde <=> 2 H+ + NADH + Dihydroxymandelic acid  (cytosol)
   Genes: NODE_4_length_220726_cov_371.739609_109329_111899

17. 3-Methoxy-4-hydroxyphenylglycolaldehyde:NAD+ oxidoreductase, EC 1.2.1.3, 1.1.1.70
   H2O + NAD + 3-Methoxy-4-hydroxyphenylglycolaldehyde <=> 2 H+ + NADH + Vanillylmandelic acid  (cytosol)
   Genes: NODE_4_length_220726_cov_371.739609_109329_111899

18. 5-Hydroxyindoleacetaldehyde:NAD+ oxidoreductase, EC 1.2.1.3, 1.1.1.70
   H2O + NAD + 5-Hydroxyindoleacetaldehyde <=> 2 H+ + NADH + 5-Hydroxyindoleacetate  (cytosol)
   Genes: NODE_4_length_220726_cov_371.739609_109329_111899

19. N4-Acetylaminobutanal:NAD+ oxidoreductase, EC 1.2.1.3, 1.1.1.70
   H2O + NAD + N4-Acetylaminobutanal <=> 2 H+ + NADH + 4-Acetamidobutanoate  (cytosol)
   Genes: NODE_4_length_220726_cov_371.739609_109329_111899

20. Chloroacetaldehyde:NAD+ oxidoreductase, EC 1.2.1.3, 1.1.1.70
   H2O + NAD + 2-Chloroethanal <=> 2 H+ + NADH + Chloroacetic acid  (cytosol)
   Genes: NODE_4_length_220726_cov_371.739609_109329_111899

21. Aldehyde:NAD+ oxidoreductase, EC 1.2.1.3, 1.1.1.70
   H2O + NAD + Perillaldehyde <=> 2 H+ + NADH + Perillic acid  (cytosol)
   Genes: NODE_4_length_220726_cov_371.739609_109329_111899

22. 1-octanal dehydrogenase (NAD+), EC 1.2.1.3, 1.1.1.70
   H2O + NAD + octanal <=> 2 H+ + NADH + octanoate  (cytosol)
   Genes: NODE_4_length_220726_cov_371.739609_109329_111899

23. fatty aldehyde dehydrogenase, EC 1.2.1.3, 1.1.1.70
   H2O + NAD + 1-Octanal <=> 2 H+ + NADH + octanoate  (cytosol)
   Genes: NODE_4_length_220726_cov_371.739609_109329_111899

24. aldehyde dehydrogenase, putative / antiquitin, putative, EC 1.2.1.3, 1.1.1.70
   H2O + NADP + Acetaldehyde => 2 H+ + NADPH + Acetate  (cytosol)
   Genes: NODE_4_length_220726_cov_371.739609_109329_111899

25. 3-Butyn-1-al:NAD+ oxidoreductase, EC 1.2.1.3, 1.1.1.70
   H2O + NAD + 3-Butyn-1-al <=> 2 H+ + NADH + 3-Butynoate  (cytosol)
   Genes: NODE_4_length_220726_cov_371.739609_109329_111899

26. ALDEHYDE DEHYDROGENASE, EC 1.2.1.3, 1.1.1.70
   H2O + NAD + 2-Oxopropanal => Pyruvate + 2 H+ + NADH  (cytosol)
   Genes: NODE_4_length_220726_cov_371.739609_109329_111899

Subsystem: noradrenaline and adrenaline degradation